# Lipoate Biosynthesis and Incorporation I (SMP0315145, PW320808)

Organism: Tatumella ptyseos ATCC 33301
Category: Metabolite Pathway / Metabolic
Propagated by homology from SMP0002119

## Description
Lipoate is an essential cofactor for key enzymes of oxidative metabolism. Mechanism of lipoate biosynthesis is similar to biotin biosynthesis. Octanoyltransferase facilitates the tranfer of octanoate moiety from octanoate-ACP to particular lysyl residues in lipoate-dependent enzymes. This process regenerates the acyl-carrier in the process, and create an octanylated domains in lipoate-dependent enzymes. Lipoyl synthase combines with S-adenosyl-L-methionine to generate an active lipoylated domain by converting the octanoyl side chain to an active lipoyl. Lipoyl synthase also split S-Adenosyl methionine (AdoMet) into 5'-deoxyadenosyl radical (later becomes 5'-deoxyadenosine by abstracting a hydrogen from a C-H bond) and L-methionine. L-methionine will undergo S-Adenosyl-L-Methionine Biosynthesis.